Thiamine metabolism in an organism or community that the file does not name
Subsystem of SRR9274671.asm1 (Gibbons-Lab/2021_microbiome_course_data), a genome-scale metabolic model of an organism or community that the file does not name. It holds 4 reactions and 2 genes.
The model file names no subsystems; reactions are grouped by the subsystem or pathway that their identifiers have in BiGG, VMH, KEGG or MetaCyc, so a group may be only a fragment of its pathway.

- 5-amino-1-(5-phospho-D-ribosyl)imidazole + 2 H+ → 4-Amino-5-hydroxymethyl-2-methylpyrimidine + Glycolaldehyde + Phosphate in the cytosol. 4 amino 5 hydroxymethyl 2 methylpyrimidine synthetase, encoded by k141_64_80.
- H2O + Thiamin monophosphate → Phosphate + Thiamin in the cytosol. Thiamin phosphatase (EC 3.1.3.2), no gene assigned.
- H2O + Thiamin → 4-Amino-5-hydroxymethyl-2-methylpyrimidine + 4-Methyl-5-(2-hydroxyethyl)-thiazole + H+ in the cytosol. Thiaminase (EC 3.5.99.2), no gene assigned.
- L-Cysteine + 1-deoxy-D-xylulose + Oxidized ferredoxin + L-Tyrosine → 4-Hydroxy-benzyl alcohol + 4-Methyl-5-(2-hydroxyethyl)-thiazole + CO2 + Reduced ferredoxin + H2O + 2 H+ + Ammonium + Pyruvate in the cytosol. Thiazole synthesis from xylulose, encoded by k141_44_97.